Arachidonic acid metabolism in Ethanoligenens harbinense (strain DSM 18485 / JCM 12961 / CGMCC 1.5033 / YUAN-3)
Subsystem of Path2Models BMID000000140626, a genome-scale metabolic model of Ethanoligenens harbinense (strain DSM 18485 / JCM 12961 / CGMCC 1.5033 / YUAN-3). It holds 2 reactions and 1 gene.
The model assigns no subsystems; reactions are grouped by the KEGG pathway of their KEGG reaction, so a group may be only a fragment of its pathway. Arrows are two-way because the pipeline did not curate directions.

1. Glutathione: 15-HPETE oxidoreductase, EC 1.11.1.9
   15(S)-HPETE(1-) + 2 glutathione <-> glutathione disulfide(2-) + H2O + 15(S)-HETE(1-)  (intracellular)
   Genes: Ethha_2772

2. Glutathione: 5-HPETE oxidoreductase, EC 1.11.1.9
   2 glutathione + 5(S)-HPTE <-> glutathione disulfide(2-) + H2O + 5-hydroxy-6E,8Z,11Z,14Z-icosatetraenoate  (intracellular)
   Genes: Ethha_2772